lipoate biosynthesis and incorporation II in an organism or community that the file does not name
Subsystem of C_difficile_630 (cumbof/muODE), a genome-scale metabolic model of an organism or community that the file does not name. It holds 3 reactions and 1 gene.

1. ATP:lipoate adenylyltransferase (rxn07584_c0), EC 6.3.1.20
   ATP + Lipoate → PPi + Lipoyl-AMP  (cytosol)
   Genes: NC_009089_1_1706

2. rxn07585 (rxn07585_c0), EC 6.3.1.20
   Apoprotein + Lipoyl-AMP → 2 H+ + AMP + Protein N6-(lipoyl)lysine  (cytosol)
   Genes: NC_009089_1_1706

3. ATP:lipoate adenylyltransferase (rxn15699_c0), EC 6.3.1.20
   ATP + (R)-Lipoic acid → PPi + Lipoyl-AMP  (cytosol)
   Genes: NC_009089_1_1706